One subsystem of Path2Models BMID000000140626, a genome-scale metabolic model of Ethanoligenens harbinense (strain DSM 18485 / JCM 12961 / CGMCC 1.5033 / YUAN-3): 3 reactions and 6 genes.
The model assigns no subsystems; reactions are grouped by the KEGG pathway of their KEGG reaction, so a group may be only a fragment of its pathway. Arrows are two-way because the pipeline did not curate directions.

1. ATP:D-glucose 6-phosphotransferase, EC 2.7.1.1, 2.7.1.2
   H(+) + beta-D-glucose 6-phosphate(2-) + ADP <=> ATP + D-glucopyranose  (intracellular)
   Genes: Ethha_0742 or Ethha_1341
   KEGG R00299

2. FMNH2:NAD+ oxidoreductase, EC 1.5.1.-, 1.5.1.29, 1.5.1.39, 1.5.1.41, 1.5.1.42
   2 H(+) + NADH(2-) + flavin mononucleotide <=> FMNH2 + NAD(+)  (intracellular)
   Genes: MetaCyc_GIWT_2771_MONOMER
   KEGG R05705

3. FMNH2:NADP+ oxidoreductase, EC 1.5.1.-, 1.5.1.29, 1.5.1.38, 1.5.1.39
   2 H(+) + flavin mononucleotide + NADPH <=> FMNH2 + NADP(+)  (intracellular)
   Genes: MetaCyc_GIWT_325_MONOMER or MetaCyc_GIWT_792_MONOMER or MetaCyc_GIWT_1061_MONOMER
   KEGG R05706

Genes: Ethha_0742, Ethha_1341, MetaCyc_GIWT_2771_MONOMER, MetaCyc_GIWT_325_MONOMER, MetaCyc_GIWT_792_MONOMER, MetaCyc_GIWT_1061_MONOMER

Subsystem: Butirosin and neomycin biosynthesis